One subsystem of Path2Models BMID000000140847, a genome-scale metabolic model of Chlamydophila felis (strain Fe/C-56): 4 reactions and 5 genes.
The model assigns no subsystems; reactions are grouped by the KEGG pathway of their KEGG reaction, so a group may be only a fragment of its pathway. Arrows are two-way because the pipeline did not curate directions.

reaction | equation | compartment | EC | gene rule | PMID
6-phospho-D-gluconate:NADP+ 2-oxidoreductase (decarboxylating) | CO(2) + D-ribulose 5-phosphate(2-) + NADPH <-> 6-phosphonatooxy-D-gluconate + NADP(+) | intracellular | 1.1.1.-, 1.1.1.44 | CF0576 or MetaCyc_GJCG_600_MONOMER | -
D-glucose-6-phosphate:NADP+ 1-oxidoreductase | H(+) + 6-O-phosphono-D-glucono-1,5-lactone + NADPH <-> NADP(+) + beta-D-glucose 6-phosphate(2-) | intracellular | 1.1.1.49 | CF0468 or MetaCyc_GJCG_488_MONOMER | -
L-cysteinylglycine dipeptidase | H2O + L-cysteinylglycine <-> glycine + L-cysteine zwitterion | intracellular | 3.4.11.1, 3.4.11.2, 3.4.11.23, 3.4.13.-, 3.4.13.18, 3.4.13.3 | CF0597 | -
R04951 | H2O + R-S-Cysteinylglycine <-> S-alkyl-L-cysteine + glycine | intracellular | 3.4.11.1, 3.4.11.2, 3.4.11.23, 3.4.13.- | CF0597 | -

Genes: CF0576, MetaCyc_GJCG_600_MONOMER, CF0468, MetaCyc_GJCG_488_MONOMER, CF0597

Subsystem: Glutathione metabolism